GCA_040096145.1 (dienerlab/2026_strain_course): ammonia assimilation cycle III
Organism: an organism or community that the file does not name
8 reactions and 9 genes.

- H2O + L-Asparagine -> NH3 + L-Aspartate in the cytosol. L-Asparagine amidohydrolase (EC 3.5.1.38, 3.5.1.1), encoded by JBBMFH010000001_1_136 or JBBMFH010000004_1_222.
- L-Aspartate -> NH3 + Fumarate in the cytosol. L-Aspartate ammonia-lyase (EC 4.3.1.1), encoded by JBBMFH010000001_1_136 or JBBMFH010000004_1_222 or JBBMFH010000004_1_57 or JBBMFH010000010_1_133.
- H2O + D-Glutamine -> NH3 + D-Glutamate in the cytosol. D-Glutamine amidohydrolase (EC 3.5.1.38, 3.5.1.1), encoded by JBBMFH010000001_1_136 or JBBMFH010000004_1_222.
- NH3 + ATP + Undecaprenyl-diphospho-N-acetylmuramoyl-(N-acetylglucosamine)-L-alanyl-D-glutamyl-L-lysyl-D-alanyl-D-alanine -> Phosphate + H+ + ADP + Undecaprenyl-diphospho-N-acetylmuramoyl-(N-acetylglucosamine)-L-alanyl-D-glutaminyl-L-lysyl-D-alanyl-D-alanine in the cytosol. glutamine synthetase, putative (EC 6.3.1.2), encoded by JBBMFH010000019_1_89.
- NH3 + ATP + Undecaprenyl-diphospho-N-acetylmuramoyl--N-acetylglucosamine-L-ala-D-glu-meso-2-6-diaminopimeloyl-D-ala-D-ala -> Phosphate + H+ + ADP + Undecaprenyl-diphospho-N-acetylmuramoyl-(N-acetylglucosamine)-L-alanyl-D-glutaminyl-meso-2,6-diaminopimeloyl-D-alanyl-D-alanine in the cytosol. glutamine synthetase, putative (EC 6.3.1.2), encoded by JBBMFH010000019_1_89.
- H2O + NADP + L-Glutamate <-> H+ + NH3 + NADPH + 2-Oxoglutarate in the cytosol. L-Glutamate:NADP+ oxidoreductase (deaminating) (EC 1.4.1.3, 1.4.1.4), encoded by (JBBMFH010000007_1_110 and (JBBMFH010000007_1_111 or JBBMFH010000025_1_44)) or JBBMFH010000004_1_217.
- NH3 + ATP + L-Glutamate -> Phosphate + H+ + ADP + L-Glutamine in the cytosol. L-Glutamate:ammonia ligase (ADP-forming) (EC 6.3.1.2), encoded by JBBMFH010000019_1_89.
- H2O + L-Glutamine -> NH3 + L-Glutamate in the cytosol. L-Glutamine amidohydrolase (EC 3.5.1.38, 3.5.1.1), encoded by JBBMFH010000001_1_136 or JBBMFH010000004_1_222.

Genes: JBBMFH010000007_1_110, JBBMFH010000007_1_111, JBBMFH010000025_1_44, JBBMFH010000004_1_217, JBBMFH010000019_1_89, JBBMFH010000001_1_136, JBBMFH010000004_1_222, JBBMFH010000004_1_57, JBBMFH010000010_1_133